Brevundimonas-naejangsanensis (paromita98/RECONSTRUCTION-OF-GENOME-SCALE-METABOLIC-MODEL): propanoate fermentation to 2-methylbutanoate
Organism: Brevundimonas naejangsanensis
28 reactions and 3 genes.

- CoA + 3-Oxoadipyl-CoA => Acetyl-CoA + Succinyl-CoA in the cytosol. Succinyl-CoA:acetyl-CoA C-acyltransferase (EC 2.3.1.9, 2.3.1.16), encoded by NZ_CP032707_1_1318063_1319265 or NZ_CP032707_1_649730_648540.
- Acetyl-CoA + Propionyl-CoA <=> CoA + 2-Methylacetoacetyl-CoA in the cytosol. acetyl-CoA:propanoyl-CoA 2-C-acetyltransferase (EC 2.3.1.9, 2.3.1.16), encoded by NZ_CP032707_1_1318063_1319265 or NZ_CP032707_1_649730_648540.
- NAD + 2-methyl-3-hydroxy-butyryl-CoA <=> H+ + NADH + 2-Methylacetoacetyl-CoA in the cytosol. (2S,3S)-3-hydroxy-2-methylbutanoyl-CoA:NAD+ oxidoreductase (EC 1.1.1.178), encoded by NZ_CP032707_1_835708_835103.
- NAD + 3-Hydroxy-2-methyl-butyryl-CoA <=> 2 H+ + NADH + 2-Methylacetoacetyl-CoA in the cytosol. 3-hydroxy-2-methylbutyryl-CoA-dehydrogenase (EC 1.1.1.178), encoded by NZ_CP032707_1_835708_835103.
- Acetyl-CoA + Propionate <=> Acetate + Propionyl-CoA in the cytosol. Acetyl-CoA:propanoate CoA-transferase (EC 2.8.3.1), no gene assigned.
- Acetate + Lactoyl-CoA <=> H+ + L-Lactate + Acetyl-CoA in the cytosol. rxn03798 (EC 2.8.3.1), no gene assigned.
- Acetyl-CoA + Butyryl-CoA <=> CoA + 3-Oxohexanoyl-CoA in the cytosol. butanoyl-CoA:acetyl-CoA C-butanoyltransferase (EC 2.3.1.9, 2.3.1.16), encoded by NZ_CP032707_1_1318063_1319265 or NZ_CP032707_1_649730_648540.
- Acetyl-CoA + Octanoyl-CoA <=> CoA + 3-Oxodecanoyl-CoA in the cytosol. Octanoyl-CoA:acetyl-CoA C-acyltransferase (EC 2.3.1.9, 2.3.1.16), encoded by NZ_CP032707_1_1318063_1319265 or NZ_CP032707_1_649730_648540.
- Acetyl-CoA + Myristoyl-CoA <=> CoA + 3-Oxopalmitoyl-CoA in the cytosol. myristoyl-CoA:acetylCoA C-myristoyltransferase (EC 2.3.1.9, 2.3.1.16), encoded by NZ_CP032707_1_1318063_1319265 or NZ_CP032707_1_649730_648540.
- Acetyl-CoA + Decanoyl-CoA <=> CoA + 3-Oxododecanoyl-CoA in the cytosol. Decanoyl-CoA:acetyl-CoA C-acyltransferase (EC 2.3.1.9, 2.3.1.16), encoded by NZ_CP032707_1_1318063_1319265 or NZ_CP032707_1_649730_648540.
- Acetyl-CoA + Hexanoyl-CoA <=> CoA + 3-Oxooctanoyl-CoA in the cytosol. Hexanoyl-CoA:acetyl-CoA C-acyltransferase (EC 2.3.1.9, 2.3.1.16), encoded by NZ_CP032707_1_1318063_1319265 or NZ_CP032707_1_649730_648540.
- CoA + Benzoyl acetyl-CoA <=> H+ + Acetyl-CoA + Benzoyl-CoA in the cytosol. rxn03796 (EC 2.3.1.9, 2.3.1.16), encoded by NZ_CP032707_1_1318063_1319265 or NZ_CP032707_1_649730_648540.
- Acetyl-CoA + Acyl-CoA <=> CoA + 3-Oxoacyl-CoA in the cytosol. Acyl-CoA:acetyl-CoA C-acyltransferase (EC 2.3.1.9, 2.3.1.16), encoded by NZ_CP032707_1_1318063_1319265 or NZ_CP032707_1_649730_648540.
- Acetyl-CoA + Lauroyl-CoA <=> CoA + 3-Oxotetradecanoyl-CoA in the cytosol. Lauroyl-CoA:acetyl-CoA C-acyltransferase (EC 2.3.1.9, 2.3.1.16), encoded by NZ_CP032707_1_1318063_1319265 or NZ_CP032707_1_649730_648540.
- Acetyl-CoA + OPC6-CoA <=> CoA + 3-Oxo-OPC8-CoA in the cytosol. rxn07681 (EC 2.3.1.9, 2.3.1.16), encoded by NZ_CP032707_1_1318063_1319265 or NZ_CP032707_1_649730_648540.
- Acetyl-CoA + OPC4-CoA <=> CoA + 3-Oxo-OPC6-CoA in the cytosol. rxn07685 (EC 2.3.1.9, 2.3.1.16), encoded by NZ_CP032707_1_1318063_1319265 or NZ_CP032707_1_649730_648540.
- Acetyl-CoA + (+)-7-Isojasmonic acid CoA <=> CoA + 3-Oxo-OPC4-CoA in the cytosol. rxn07689 (EC 2.3.1.9, 2.3.1.16), encoded by NZ_CP032707_1_1318063_1319265 or NZ_CP032707_1_649730_648540.
- Acetyl-CoA + (4Z,7Z,10Z,13Z,16Z,19Z)-Docosahexaenoyl-CoA <=> CoA + (6Z,9Z,12Z,15Z,18Z,21Z)-3-Oxotetracosahexa-6,9,12,15,18,21-enoyl-CoA in the cytosol. rxn07727 (EC 2.3.1.9, 2.3.1.16), encoded by NZ_CP032707_1_1318063_1319265 or NZ_CP032707_1_649730_648540.
- Acetyl-CoA + (4Z,7Z,10Z,13Z,16Z)-Docosapentaenoyl-CoA <=> CoA + (6Z,9Z,12Z,15Z,18Z)-3-Oxotetracosapenta-6,9,12,15,18-enoyl-CoA in the cytosol. rxn07743 (EC 2.3.1.9, 2.3.1.16), encoded by NZ_CP032707_1_1318063_1319265 or NZ_CP032707_1_649730_648540.
- CoA + 7-Methyl-3-oxo-6-octenoyl-CoA <=> Acetyl-CoA + 5-Methylhex-4-enoyl-CoA in the cytosol. 7-methyl-3-oxo-6-octenoyl-CoA:acetyl-CoA C-acyltransferase (EC 2.3.1.9, 2.3.1.16), encoded by NZ_CP032707_1_1318063_1319265 or NZ_CP032707_1_649730_648540.
- CoA + 5-Methyl-3-oxo-4-hexenoyl-CoA <=> H+ + Acetyl-CoA + Dimethylacryloyl-CoA in the cytosol. 3-methylcrotonyl-CoA:acetyl-CoA C-acyltransferase (EC 2.3.1.9, 2.3.1.16), encoded by NZ_CP032707_1_1318063_1319265 or NZ_CP032707_1_649730_648540.
- Propionate + Lactoyl-CoA <=> H+ + L-Lactate + Propionyl-CoA in the cytosol. lactoyl-CoA:propanoate CoA-transferase (EC 2.8.3.1), no gene assigned.
- (S)-3-Hydroxybutyryl-CoA <=> H2O + Crotonyl-CoA in the cytosol. (S)-3-Hydroxybutanoyl-CoA hydro-lyase (EC 4.2.1.150), no gene assigned.
- (R)-3-Hydroxybutanoyl-CoA <=> H2O + Crotonyl-CoA in the cytosol. (3R)-3-Hydroxybutanoyl-CoA hydro-lyase (EC 4.2.1.150), no gene assigned.
- H2O + H+ + Crotonyl-CoA <=> 3-Hydroxybutanoyl-CoA in the cytosol. rxn03874 (EC 4.2.1.150), no gene assigned.
- H+ + NADH + Tiglyl-CoA => NAD + 2-Methylbutyryl-CoA in the cytosol. 2-methyl-branched-chain-acyl-CoA:NAD+ 2-oxidoreductase (EC 1.3.8.5, 1.3.1.52), no gene assigned.
- CoA + 3alpha,7alpha-Dihydroxy-5beta-24-oxocholestanoyl-CoA => Propionyl-CoA + Chenodeoxyglycocholoyl-CoA in the cytosol. acetyl-CoA C-acyltransferase, putative / 3-ketoacyl-CoA thiolase, putative (EC 2.3.1.9, 2.3.1.16), encoded by NZ_CP032707_1_1318063_1319265 or NZ_CP032707_1_649730_648540.
- CoA + 3-Oxostearoyl-CoA => H+ + Acetyl-CoA + Palmitoyl-CoA in the cytosol. 3-ketoacyl-CoA thiolase (EC 2.3.1.9, 2.3.1.16), encoded by NZ_CP032707_1_1318063_1319265 or NZ_CP032707_1_649730_648540.

Genes: NZ_CP032707_1_1318063_1319265, NZ_CP032707_1_649730_648540, NZ_CP032707_1_835708_835103